Biotin metabolism in Actinomyces graevenitzii
Subsystem of 55565.562 (emmamglass/ProbioticsAndWomensHealth), a genome-scale metabolic model of Actinomyces graevenitzii. It holds 3 reactions and 2 genes.
The model file names no subsystems; reactions are grouped by the subsystem or pathway that their identifiers have in BiGG, VMH, KEGG or MetaCyc, so a group may be only a fragment of its pathway.
The model names genes by KEGG entries, such as actz:CWT12_09470. These are probably homologs, not this organism's own genes.

- BIOT + ATP -> Biotinyl-5-AMP + PPi in the cytosol. Biotin:CoA ligase (AMP-forming) (EC 6.2.1.11, 6.3.4.10, 6.3.4.11), encoded by actz:CWT12_09470.
- Apo-[carboxylase] + Biotinyl-5-AMP <-> Holo-[carboxylase] + AMP + 2 H+ in the cytosol. Biotinyl-5'-AMP:apo-[carboxylase] ligase (AMP-forming) (EC 6.3.4.10, 6.3.4.11, 6.3.4.15), encoded by actz:CWT12_09470.
- 7-8-Diaminononanoate + ATP + CO2 -> Dethiobiotin + ADP + Phosphate + 3 H+ in the cytosol. 7,8-Diaminononanoate:carbon-dioxide cyclo-ligase (EC 6.3.3.3), encoded by sgl:SG1466.